One subsystem of AGORA2 Salmonella enterica subsp enterica serovar Enteritidis str CDC 2010K 1559, a genome-scale metabolic model of Salmonella enterica subsp enterica serovar Enteritidis str CDC 2010K 1559, version 2.01: 9 reactions and 8 genes.

- Fe2+ + Protoporphyrin → 2 H+ + Protoheme in the cytosol. Ferrochelatase, Cytosol, encoded by SEEE1559_RS45220.
- Farnesyl diphosphate + H2O + Protoheme → Heme O + Diphosphate in the cytosol. Heme O synthase (EC 2.5.1.-), encoded by SEEE1559_RS44980.
- L-Glutamate 1-semialdehyde ⇌ 5-Amino-4-oxopentanoate in the cytosol. glutamate-1-semialdehyde aminotransferase (EC 5.4.3.8), encoded by SEEE1559_RS29440.
- 2 5-Amino-4-oxopentanoate → 2 H2O + H+ + Porphobilinogen in the cytosol. Porphobilinogen Synthase (EC 4.2.1.24), encoded by SEEE1559_RS44640.
- H2O + 4 Porphobilinogen → Hydroxymethylbilane + 4 Ammonium in the cytosol. Hydroxymethylbilane Synthase (EC 2.5.1.61, 4.3.1.8), encoded by SEEE1559_RS24985.
- Hydroxymethylbilane → H2O + Uroporphyrinogen III in the cytosol. Uroporphyrinogen-Iii Synthase (EC 4.2.1.75), encoded by SEEE1559_RS24980.
- 4 H+ + Uroporphyrinogen III → 4 CO2 + Coproporphyrinogen III in the cytosol. Uroporphyrinogen Decarboxylase (Uroporphyrinogen Iii) (EC 4.1.1.37), encoded by SEEE1559_RS28105.
- Coproporphyrinogen III + 2 H+ + O2 → 2 CO2 + 2 H2O + Protoporphyrinogen IX in the cytosol. Coproporphyrinogen Oxidase (O2 Required) (EC 1.3.3.3), encoded by SEEE1559_RS24590.
- UroporphyrinogenI + 4 H+ → 4 CO2 + Coproporphyrinogen I in the cytosol. uroporphyrinogen decarboxylase (uroporphyrinogen I) (EC 4.1.1.37), encoded by SEEE1559_RS28105.

Subsystem: Heme synthesis